# Galactose metabolism - Cupriavidus sp. DF5525
KEGG pathway cupd00052
Organism: Cupriavidus sp. DF5525 (Prokaryotes > Bacteria > Betaproteobacteria > Cupriavidus)
Genes are placed on KEGG's reference pathway by orthology. The organism may not use every step.
Only part of this genome's gene assignments is listed here.
Class: Metabolism > Carbohydrate metabolism

Reactions:
- UDP-alpha-D-galactose <=> UDP-glucose. UDP-glucose <=> UDP-alpha-D-galactose (R00291, EC 5.1.3.2). Catalysed by UDP-glucose 4-epimerase: galE (ABNX08_033295).
